One subsystem of Generated from BioCyc Pathway/Genome Database (SystemsBioinformatics/pub-data), a genome-scale metabolic model of an organism or community that the file does not name: 3 reactions and 12 genes.

1. (S)-2-acetolactate pyruvate-lyase (carboxylating), EC 2.2.1.6
   H+ + 2 pyruvate -> (S)-2-acetolactate + CO2  (CCO-CYTOSOL)
   Genes: (BP0467) or (BP0773) or (BP0784) or (BP0789) or (BP0790) or (BP0860) or (BP1538) or (BP1860) or (BP3453)
   Note: BIOCYC: ACETOLACTSYN-RXN

2. (R)-2,3-Dihydroxy-3-methylbutanoate:NADP+ oxidoreductase (isomerizing), EC 1.1.1.86
   (S)-2-acetolactate + NADPH + H+ -> (2R)-2,3-dihydroxy-3-methylbutanoate + NADP+  (CCO-CYTOSOL)
   Genes: BP0791
   Note: BIOCYC: ACETOLACTREDUCTOISOM-RXN

3. (R)-2,3-Dihydroxy-3-methylbutanoate hydro-lyase, EC 4.2.1.9
   (2R)-2,3-dihydroxy-3-methylbutanoate -> 3-methyl-2-oxobutanoate + H2O  (CCO-CYTOSOL)
   Genes: (BP0289) or (BP3043)
   Note: BIOCYC: DIHYDROXYISOVALDEHYDRAT-RXN

Subsystem: VALSYN-PWY, BRANCHED-CHAIN-AA-SYN-PWY